A KEGG organism pathway
Organism: Chlamydia trachomatis L2/434/Bu(i) (Prokaryotes > Bacteria > Chlamydiota > Chlamydia)
The steps and any description are KEGG's general ones. This genome's genes are matched to them by orthology.
Only part of this genome's gene assignments is listed here.

Interactions and regulation (reference wiring, genes placed by orthology):
* Nitrogen is linked to CTLINITIAL_02830 [ptsN] (relation type not given).

Genes:
* CTLINITIAL_02830: PTS fructose transporter subunit IIA [K02806; EC 2.7.1.-]
* CTLINITIAL_03075: phosphoenolpyruvate-protein phosphotransferase [K08483; EC 2.7.3.9]

This pathway is Phosphotransferase system (PTS) - Chlamydia trachomatis L2/434/Bu(i).
KEGG pathway ctli02060
Class: Environmental Information Processing > Membrane transport
